Metabolism of xenobiotics by cytochrome P450 in Streptococcus pneumoniae TIGR4
Subsystem of 170187.11 (emmamglass/Bacterial_Pathogens_GENRE_Database), a genome-scale metabolic model of Streptococcus pneumoniae TIGR4. It holds 20 reactions and 6 genes.
The model file names no subsystems; reactions are grouped by the subsystem or pathway that their identifiers have in BiGG, VMH, KEGG or MetaCyc, so a group may be only a fragment of its pathway.
Gene identifiers with a prefix, such as sas:SAS0873, appear to be sequence matches in KEGG and can belong to other species.

1. glutathione-S-transferase (rxn16246_c), EC 2.5.1.18
   2,3-Epoxyaflatoxin B1 + GSH <=> Aflatoxin B1exo-8,9-epoxide-GSH  (cytosol)
   Genes: sas:SAS0873 or abs:AZOBR_p1130155 or sjp:SJA_C1-19860

2. 1,1-Dichloroethylene-Epoxide:Glutathione S-(Chloroepoxyethyl)Transferase [2-(S-Glutathionyl)Acetyl-Chloride-Forming] (rxn04895_c), EC 2.5.1.18
   2,2-Dichlorooxirane + GSH <=> 2-(S-Glutathionyl)acetyl chloride + Cl- + H+  (cytosol)
   Genes: sas:SAS0873 or abs:AZOBR_p1130155 or sjp:SJA_C1-19860

3. Trichloroethene:Glutathione S-(1,2-Dichlorovinyl)Transferase (rxn04903_c), EC 2.5.1.18
   TCE + GSH <=> DCVG + H+ + Cl-  (cytosol)
   Genes: sas:SAS0873 or abs:AZOBR_p1130155 or sjp:SJA_C1-19860

4. 2-(S-Glutathionyl)Acetyl-Chloride:Glutathione 2-(S-Glutathionyl)Acetyltransferase (rxn07181_c), EC 2.5.1.18
   GSH + 2-(S-Glutathionyl)acetyl chloride <=> 2-(S-Glutathionyl)acetyl glutathione + H+ + Cl-  (cytosol)
   Genes: sas:SAS0873 or abs:AZOBR_p1130155 or sjp:SJA_C1-19860

5. Chloroacetyl-Chloride:Glutathione S-Chloroacetyltransferase (rxn04896_c), EC 2.5.1.18
   Chloroacetyl chloride + GSH <=> S-(2-Chloroacetyl)glutathione + H+ + Cl-  (cytosol)
   Genes: sas:SAS0873 or abs:AZOBR_p1130155 or sjp:SJA_C1-19860

6. 1-Nitro-5-Hydroxy-6-Glutathionyl-5,6-Dihydronaphthalene Glutathione-Lyase (Epoxide-Forming) (rxn04832_c), EC 2.5.1.18
   1-Nitronaphthalene-5,6-oxide + GSH <=> 1-Nitro-5-hydroxy-6-glutathionyl-5,6-dihydronaphthalene  (cytosol)
   Genes: sas:SAS0873 or abs:AZOBR_p1130155 or sjp:SJA_C1-19860

7. 1-Nitro-7-Hydroxy-8-Glutathionyl-7,8-Dihydronaphthalene Glutathione-Lyase (Epoxide-Forming) (rxn04830_c), EC 2.5.1.18
   1-Nitronaphthalene-7,8-oxide + GSH <=> 1-Nitro-7-hydroxy-8-glutathionyl-7,8-dihydronaphthalene  (cytosol)
   Genes: sas:SAS0873 or abs:AZOBR_p1130155 or sjp:SJA_C1-19860

8. 2,3-Dihydro-2-S-Glutathionyl-3-Hydroxy Bromobenzene Glutathione-Lyase (Epoxide-Forming) (rxn04873_c), EC 2.5.1.18
   Bromobenzene-2,3-oxide + GSH <=> 2,3-Dihydro-2-S-glutathionyl-3-hydroxy bromobenzene  (cytosol)
   Genes: sas:SAS0873 or abs:AZOBR_p1130155 or sjp:SJA_C1-19860

9. 7,8-dihydro-7-hydroxy-8-S-glutathionyl-benzo[a]pyrene hydrolase (rxn15652_c), EC 2.5.1.18
   Benzo[a]pyrene-cis-7,8-dihydrodiol + GSH <=> 7,8-Dihydro-7-hydroxy-8-S-glutathionyl-benzo[a]pyrene + H2O  (cytosol)
   Genes: sas:SAS0873 or abs:AZOBR_p1130155 or sjp:SJA_C1-19860

10. (1S)-Hydroxy-(2S)-Glutathionyl-1,2-Dihydronaphthalene Glutathione-Lyase (Epoxide-Forming) (rxn04811_c), EC 2.5.1.18
   (1S,2R)-Naphthalene epoxide + GSH <=> (1S)-Hydroxy-(2S)-glutathionyl-1,2-dihydronaphthalene  (cytosol)
   Genes: sas:SAS0873 or abs:AZOBR_p1130155 or sjp:SJA_C1-19860

11. S-(2,2-Dichloro-1-Hydroxy)Ethyl-Glutathione 2,2-Dichloroacetaldehyde-Lyase (Glutathione-Forming) (rxn04894_c), EC 2.5.1.18
   2,2-Dichloroacetaldehyde + GSH <=> S-(2,2-Dichloro-1-hydroxy)ethyl glutathione  (cytosol)
   Genes: sas:SAS0873 or abs:AZOBR_p1130155 or sjp:SJA_C1-19860

12. 4,5-Dihydro-4-Hydroxy-5-S-Glutathionyl-Benzo[A]Pyrene Glutathione-Lyase (Epoxide-Forming) (rxn04886_c), EC 2.5.1.18
   Benzo[a]pyrene-4,5-oxide + GSH <=> 4,5-Dihydro-4-hydroxy-5-S-glutathionyl-benzo[a]pyrene  (cytosol)
   Genes: sas:SAS0873 or abs:AZOBR_p1130155 or sjp:SJA_C1-19860

13. 2-Bromoacetaldehyde:Glutathione S-(Formylmethyl)Transferase (rxn31883_c), EC 2.5.1.18
   2-Bromoacetaldehyde + GSH <=> HBr + S-(Formylmethyl)glutathione + H+  (cytosol)
   Genes: sas:SAS0873 or abs:AZOBR_p1130155 or sjp:SJA_C1-19860

14. 1,2-Dibromoethane:Glutathione Ethylenetransferase (rxn32152_c), EC 2.5.1.18
   1,2-Dibromoethane + GSH <=> Glutathione episulfonium ion + H+ + 2 HBr  (cytosol)
   Genes: sas:SAS0873 or abs:AZOBR_p1130155 or sjp:SJA_C1-19860

15. (1R)-Glutathionyl-(2R)-Hydroxy-1,2-Dihydronaphthalene Glutathione-Lyase (Epoxide-Forming) (rxn04810_c), EC 2.5.1.18
   GSH + (1S,2R)-Naphthalene epoxide <=> (1R)-Glutathionyl-(2R)-hydroxy-1,2-dihydronaphthalene  (cytosol)
   Genes: sas:SAS0873 or abs:AZOBR_p1130155 or sjp:SJA_C1-19860

16. 3,4-Dihydro-3-Hydroxy-4-S-Glutathionyl Bromobenzene Glutathione-Lyase (Epoxide-Forming) (rxn04872_c), EC 2.5.1.18
   Bromobenzene-3,4-oxide + GSH <=> 3,4-Dihydro-3-hydroxy-4-S-glutathionyl bromobenzene  (cytosol)
   Genes: sas:SAS0873 or abs:AZOBR_p1130155 or sjp:SJA_C1-19860

17. 1-Nitro-5-Glutathionyl-6-Hydroxy-5,6-Dihydronaphthalene Glutathione-Lyase (Epoxide-Forming) (rxn04833_c), EC 2.5.1.18
   GSH + 1-Nitronaphthalene-5,6-oxide <=> 1-Nitro-5-glutathionyl-6-hydroxy-5,6-dihydronaphthalene  (cytosol)
   Genes: sas:SAS0873 or abs:AZOBR_p1130155 or sjp:SJA_C1-19860

18. (1R)-Hydroxy-(2R)-Glutathionyl-1,2-Dihydronaphthalene Glutathione-Lyase (Epoxide-Forming) (rxn04809_c), EC 2.5.1.18
   (1R,2S)-Naphthalene epoxide + GSH <=> (1R)-Hydroxy-(2R)-glutathionyl-1,2-dihydronaphthalene  (cytosol)
   Genes: sas:SAS0873 or abs:AZOBR_p1130155 or sjp:SJA_C1-19860

19. 1-Nitro-7-Glutathionyl-8-Hydroxy-7,8-Dihydronaphthalene Glutathione-Lyase (Epoxide-Forming) (rxn04831_c), EC 2.5.1.18
   GSH + 1-Nitronaphthalene-7,8-oxide <=> 1-Nitro-7-glutathionyl-8-hydroxy-7,8-dihydronaphthalene  (cytosol)
   Genes: sas:SAS0873 or abs:AZOBR_p1130155 or sjp:SJA_C1-19860

20. Trichloroethanol:NAD+ oxidoreductase (rxn32682_c), EC 1.1.1.1
   Chloral hydrate + NADH + H+ <=> Trichloroethanol + H2O + NAD  (cytosol)
   Genes: spn:SP_1855 or spn:SP_0285 or std:SPPN_10495